# Biosynthesis of amino acids - Bacillus anthracis Sterne
KEGG pathway bat01230
Organism: Bacillus anthracis Sterne (Prokaryotes > Bacteria > Bacilli > Bacillus)
Derived from the reference map by orthology, which does not show that the pathway is active here.
Class: Pathway map

This map presents a modular architecture of the biosynthesis pathways of twenty amino acids, which may be viewed as consisting of the core part and its extensions. The core part is the KEGG module for conversion of three-carbon compounds from glyceraldehyde-3P to pyruvate, together with the pathways around serine and glycine. This KEGG module is the most conserved one in the KEGG MODULE database and is found in almost all the completely sequenced genomes. The extensions are the pathways containing the reaction modules RM001, RM033, RM032, and RM002 for biosynthesis of branched-chain amino acids (left) and basic amino acids (bottom), and the pathways for biosynthesis of histidine and aromatic amino acids (top right). It is interesting to note that the so-called essential amino acids that cannot be synthesized in human and other organisms generally appear in these extensions. Furthermore, the bottom extension of basic amino acids appears to be most divergent containing multiple pathways for lysine biosynthesis and multiple gene sets for arginine biosynthesis.

## Valine/isoleucine biosynthesis, pyruvate => valine / 2-oxobutanoate => isoleucine (module M00019, complete in this genome)
1. Pyruvate => (S)-2-Acetolactate. (S)-2-Acetolactate + CO2 <=> 2 Pyruvate (R00226, EC 2.2.1.6). Catalysed by acetolactate synthase I/II/III large subunit: BAS0823, BAS1308, BAS1714; acetolactate synthase I/III small subunit: BAS1309, BAS1715.
2. (S)-2-Acetolactate <=> 3-Hydroxy-3-methyl-2-oxobutanoic acid (R05071, EC 1.1.1.86). Catalysed by ketol-acid reductoisomerase: BAS1310, BAS1716.
3. 3-Hydroxy-3-methyl-2-oxobutanoic acid => (R)-2,3-Dihydroxy-3-methylbutanoate. (R)-2,3-Dihydroxy-3-methylbutanoate + NADP+ <=> 3-Hydroxy-3-methyl-2-oxobutanoic acid + NADPH + H+ (R04440, EC 1.1.1.86). Catalysed by ketol-acid reductoisomerase: BAS1310, BAS1716.
- Alternative to steps 2-3: (S)-2-Acetolactate => (R)-2,3-Dihydroxy-3-methylbutanoate. (R)-2,3-Dihydroxy-3-methylbutanoate + NADP+ <=> (S)-2-Acetolactate + NADPH + H+ (R04439, EC 1.1.1.86). Catalysed by ketol-acid reductoisomerase: BAS1310, BAS1716.
4. (R)-2,3-Dihydroxy-3-methylbutanoate => 3-Methyl-2-oxobutanoic acid. (R)-2,3-Dihydroxy-3-methylbutanoate <=> 3-Methyl-2-oxobutanoic acid + H2O (R04441, EC 4.2.1.9). Catalysed by dihydroxy-acid dehydratase: BAS1717.
5. 3-Methyl-2-oxobutanoic acid <=> L-Valine. L-Valine + 2-Oxoglutarate <=> 3-Methyl-2-oxobutanoic acid + L-Glutamate (R01214, EC 2.6.1.42). Catalysed by branched-chain amino acid aminotransferase: BAS1307, BAS1713.
6. New starting compound: 2-Oxobutanoate => (S)-2-Aceto-2-hydroxybutanoate. Pyruvate + 2-Oxobutanoate <=> (S)-2-Aceto-2-hydroxybutanoate + CO2 (R08648, EC 2.2.1.6). Catalysed by acetolactate synthase I/II/III large subunit: BAS0823, BAS1308, BAS1714; acetolactate synthase I/III small subunit: BAS1309, BAS1715.
7. (S)-2-Aceto-2-hydroxybutanoate <=> (R)-3-Hydroxy-3-methyl-2-oxopentanoate (R05069, EC 1.1.1.86). Catalysed by ketol-acid reductoisomerase: BAS1310, BAS1716.
8. (R)-3-Hydroxy-3-methyl-2-oxopentanoate => (R)-2,3-Dihydroxy-3-methylpentanoate. (R)-2,3-Dihydroxy-3-methylpentanoate + NADP+ <=> (R)-3-Hydroxy-3-methyl-2-oxopentanoate + NADPH + H+ (R05068, EC 1.1.1.86). Catalysed by ketol-acid reductoisomerase: BAS1310, BAS1716.
9. (R)-2,3-Dihydroxy-3-methylpentanoate => (S)-3-Methyl-2-oxopentanoic acid. (R)-2,3-Dihydroxy-3-methylpentanoate <=> (S)-3-Methyl-2-oxopentanoic acid + H2O (R05070, EC 4.2.1.9). Catalysed by dihydroxy-acid dehydratase: BAS1717.
10. (S)-3-Methyl-2-oxopentanoic acid <=> L-Isoleucine. L-Isoleucine + 2-Oxoglutarate <=> (S)-3-Methyl-2-oxopentanoic acid + L-Glutamate (R02199, EC 2.6.1.42). Catalysed by branched-chain amino acid aminotransferase: BAS1307, BAS1713.

## Lysine biosynthesis, acetyl-DAP pathway, aspartate => lysine (module M00525, complete in this genome)
1. L-Aspartate => 4-Phospho-L-aspartate. ATP + L-Aspartate <=> ADP + 4-Phospho-L-aspartate (R00480, EC 2.7.2.4). Catalysed by aspartate kinase: BAS1676, BAS3651.
2. 4-Phospho-L-aspartate => L-Aspartate 4-semialdehyde. L-Aspartate 4-semialdehyde + Orthophosphate + NADP+ <=> 4-Phospho-L-aspartate + NADPH + H+ (R02291, EC 1.2.1.11). Catalysed by aspartate-semialdehyde dehydrogenase: BAS2268, BAS3652.
3. L-Aspartate 4-semialdehyde => (2S,4S)-4-Hydroxy-2,3,4,5-tetrahydrodipicolinate. L-Aspartate 4-semialdehyde + Pyruvate <=> (2S,4S)-4-Hydroxy-2,3,4,5-tetrahydrodipicolinate + H2O (R10147, EC 4.3.3.7). Catalysed by 4-hydroxy-tetrahydrodipicolinate synthase: BAS2641, BAS3650.
4. (2S,4S)-4-Hydroxy-2,3,4,5-tetrahydrodipicolinate => 2,3,4,5-Tetrahydrodipicolinate. 2,3,4,5-Tetrahydrodipicolinate + NAD+ + H2O <=> (2S,4S)-4-Hydroxy-2,3,4,5-tetrahydrodipicolinate + NADH + H+ (R04198, EC 1.17.1.8). Catalysed by 4-hydroxy-tetrahydrodipicolinate reductase: BAS1442. Alternatively: 2,3,4,5-Tetrahydrodipicolinate + NADP+ + H2O <=> (2S,4S)-4-Hydroxy-2,3,4,5-tetrahydrodipicolinate + NADPH + H+ (R04199, EC 1.17.1.8). Catalysed by 4-hydroxy-tetrahydrodipicolinate reductase: BAS1442.
5. 2,3,4,5-Tetrahydrodipicolinate => N-Acetyl-L-2-amino-6-oxopimelate. 2,3,4,5-Tetrahydrodipicolinate + Acetyl-CoA + H2O <=> N-Acetyl-L-2-amino-6-oxopimelate + CoA (R04364, EC 2.3.1.89). Catalysed by tetrahydrodipicolinate N-acetyltransferase: BAS3891.
6. N-Acetyl-L-2-amino-6-oxopimelate => N6-Acetyl-LL-2,6-diaminoheptanedioate. N6-Acetyl-LL-2,6-diaminoheptanedioate + 2-Oxoglutarate <=> N-Acetyl-L-2-amino-6-oxopimelate + L-Glutamate (R04467, EC 2.6.1.-). Catalysed by aminotransferase: BAS3918.
7. N6-Acetyl-LL-2,6-diaminoheptanedioate => LL-2,6-Diaminoheptanedioate. N6-Acetyl-LL-2,6-diaminoheptanedioate + H2O <=> Acetate + LL-2,6-Diaminoheptanedioate (R02733, EC 3.5.1.47). Catalysed by N-acetyldiaminopimelate deacetylase: BAS3890.
8. LL-2,6-Diaminoheptanedioate <=> meso-2,6-Diaminoheptanedioate (R02735, EC 5.1.1.7). Catalysed by diaminopimelate epimerase: BAS4806.
9. meso-2,6-Diaminoheptanedioate => L-Lysine. meso-2,6-Diaminoheptanedioate <=> L-Lysine + CO2 (R00451, EC 4.1.1.20). Catalysed by diaminopimelate decarboxylase: BAS1329.

## Methionine biosynthesis, aspartate => homoserine => methionine (module M00017, complete in this genome)
1. L-Aspartate => 4-Phospho-L-aspartate. Reaction R00480 (BAS1676, BAS3651), as in step 1 of module M00525.
2. 4-Phospho-L-aspartate => L-Aspartate 4-semialdehyde. Reaction R02291 (BAS2268, BAS3652), as in step 2 of module M00525.
3. L-Aspartate 4-semialdehyde => L-Homoserine. L-Homoserine + NAD+ <=> L-Aspartate 4-semialdehyde + NADH + H+ (R01773, EC 1.1.1.3). Catalysed by homoserine dehydrogenase: BAS1825, BAS2433, BAS5256. Alternatively: L-Homoserine + NADP+ <=> L-Aspartate 4-semialdehyde + NADPH + H+ (R01775, EC 1.1.1.3). Catalysed by homoserine dehydrogenase: BAS1825, BAS2433, BAS5256.
4. L-Homoserine => O-Succinyl-L-homoserine. Succinyl-CoA + L-Homoserine <=> CoA + O-Succinyl-L-homoserine (R01777, EC 2.3.1.46). Catalysed by homoserine O-acetyltransferase/O-succinyltransferase: BAS4629; homoserine O-succinyltransferase/O-acetyltransferase: BAS5257.
5. O-Succinyl-L-homoserine => L-Cystathionine. O-Succinyl-L-homoserine + L-Cysteine <=> L-Cystathionine + Succinate (R03260, EC 2.5.1.48). Catalysed by cystathionine gamma-synthase: BAS4158.
6. From the product of step 3: L-Homoserine => O-Phospho-L-homoserine. ATP + L-Homoserine <=> ADP + O-Phospho-L-homoserine (R01771, EC 2.7.1.39). Catalysed by homoserine kinase: BAS1827.
7. O-Phospho-L-homoserine => L-Cystathionine. Reaction R13363. No gene is listed for this step.
8. L-Cystathionine => L-Homocysteine. L-Cystathionine + H2O <=> L-Homocysteine + Ammonia + Pyruvate (R01286, EC 4.4.1.13). Catalysed by cysteine-S-conjugate beta-lyase: BAS4159; cysteine-S-conjugate beta-lyase: BAS4776.
9. L-Homocysteine => L-Methionine. 5-Methyltetrahydrofolate + L-Homocysteine <=> Tetrahydrofolate + L-Methionine (R00946, EC 2.1.1.13). Catalysed by 5-methyltetrahydrofolate--homocysteine methyltransferase: BAS4156; methionine synthase / methylenetetrahydrofolate reductase (NADH): BAS4157. Alternatively: 5-Methyltetrahydropteroyltri-L-glutamate + L-Homocysteine <=> Tetrahydropteroyltri-L-glutamate + L-Methionine (R04405, EC 2.1.1.14). Catalysed by 5-methyltetrahydropteroyltriglutamate--homocysteine methyltransferase: BAS3912.

## Histidine biosynthesis, PRPP => histidine (module M00026, complete in this genome)
1. 5-Phospho-alpha-D-ribose 1-diphosphate => 1-(5-Phospho-D-ribosyl)-ATP. 1-(5-Phospho-D-ribosyl)-ATP + Diphosphate <=> ATP + 5-Phospho-alpha-D-ribose 1-diphosphate (R01071, EC 2.4.2.17). Catalysed by ATP phosphoribosyltransferase: BAS1316; ATP phosphoribosyltransferase regulatory subunit: BAS1315.
2. 1-(5-Phospho-D-ribosyl)-ATP => Phosphoribosyl-AMP. 1-(5-Phospho-D-ribosyl)-ATP + H2O <=> Phosphoribosyl-AMP + Diphosphate (R04035, EC 3.6.1.31). Catalysed by phosphoribosyl-ATP pyrophosphohydrolase: BAS1323.
3. Phosphoribosyl-AMP => 5-(5-Phospho-D-ribosylaminoformimino)-1-(5-phosphoribosyl)-imidazole-4-carboxamide. Phosphoribosyl-AMP + H2O <=> 5-(5-Phospho-D-ribosylaminoformimino)-1-(5-phosphoribosyl)-imidazole-4-carboxamide (R04037, EC 3.5.4.19). Catalysed by phosphoribosyl-AMP cyclohydrolase: BAS1322.
4. 5-(5-Phospho-D-ribosylaminoformimino)-1-(5-phosphoribosyl)-imidazole-4-carboxamide <=> N-(5'-Phospho-D-1'-ribulosylformimino)-5-amino-1-(5''-phospho-D-ribosyl)-4-imidazolecarboxamide (R04640, EC 5.3.1.16). Catalysed by phosphoribosylformimino-5-aminoimidazole carboxamide ribotide isomerase: BAS1320.
5. N-(5'-Phospho-D-1'-ribulosylformimino)-5-amino-1-(5''-phospho-D-ribosyl)-4-imidazolecarboxamide => D-erythro-1-(Imidazol-4-yl)glycerol 3-phosphate. N-(5'-Phospho-D-1'-ribulosylformimino)-5-amino-1-(5''-phospho-D-ribosyl)-4-imidazolecarboxamide + L-Glutamine <=> D-erythro-1-(Imidazol-4-yl)glycerol 3-phosphate + 1-(5'-Phosphoribosyl)-5-amino-4-imidazolecarboxamide + L-Glutamate (R04558, EC 4.3.2.10). Catalysed by imidazole glycerol-phosphate synthase subunit HisF: BAS1321; imidazole glycerol-phosphate synthase subunit HisH: BAS1319.
6. D-erythro-1-(Imidazol-4-yl)glycerol 3-phosphate => 3-(Imidazol-4-yl)-2-oxopropyl phosphate. D-erythro-1-(Imidazol-4-yl)glycerol 3-phosphate <=> 3-(Imidazol-4-yl)-2-oxopropyl phosphate + H2O (R03457, EC 4.2.1.19). Catalysed by imidazoleglycerol-phosphate dehydratase: BAS1318.
7. 3-(Imidazol-4-yl)-2-oxopropyl phosphate => L-Histidinol phosphate. L-Histidinol phosphate + 2-Oxoglutarate <=> 3-(Imidazol-4-yl)-2-oxopropyl phosphate + L-Glutamate (R03243, EC 2.6.1.9). Catalysed by histidinol-phosphate aminotransferase: BAS1428, BAS2746.
8. L-Histidinol phosphate => L-Histidinol. L-Histidinol phosphate + H2O <=> L-Histidinol + Orthophosphate (R03013, EC 3.1.3.15). Catalysed by histidinol-phosphatase (PHP family): BAS1324.
9. L-Histidinol => L-Histidinal. L-Histidinol + NAD+ <=> L-Histidinal + NADH + H+ (R03012, EC 1.1.1.23). Catalysed by histidinol dehydrogenase: BAS1317.
10. L-Histidinal => L-Histidine. L-Histidinal + H2O + NAD+ <=> L-Histidine + NADH + H+ (R01163, EC 1.1.1.23). Catalysed by histidinol dehydrogenase: BAS1317.

## Shikimate pathway, phosphoenolpyruvate + erythrose-4P => chorismate (module M00022, complete in this genome)
1. Phosphoenolpyruvate + D-Erythrose 4-phosphate => 2-Dehydro-3-deoxy-D-arabino-heptonate 7-phosphate. Phosphoenolpyruvate + D-Erythrose 4-phosphate + H2O <=> 2-Dehydro-3-deoxy-D-arabino-heptonate 7-phosphate + Orthophosphate (R01826, EC 2.5.1.54). Catalysed by 3-deoxy-7-phosphoheptulonate synthase / chorismate mutase: BAS2748.
2. 2-Dehydro-3-deoxy-D-arabino-heptonate 7-phosphate => 3-Dehydroquinate. 2-Dehydro-3-deoxy-D-arabino-heptonate 7-phosphate <=> 3-Dehydroquinate + Orthophosphate (R03083, EC 4.2.3.4). Catalysed by 3-dehydroquinate synthase: BAS1427.
3. 3-Dehydroquinate => 3-Dehydroshikimate. 3-Dehydroquinate <=> 3-Dehydroshikimate + H2O (R03084, EC 4.2.1.10). Catalysed by 3-dehydroquinate dehydratase II: BAS4103.
4. 3-Dehydroshikimate => Shikimate. Shikimate + NADP+ <=> 3-Dehydroshikimate + NADPH + H+ (R02413, EC 1.1.1.25). Catalysed by shikimate dehydrogenase: BAS4232.
5. Shikimate => Shikimate 3-phosphate. ATP + Shikimate <=> ADP + Shikimate 3-phosphate (R02412, EC 2.7.1.71). Catalysed by shikimate kinase: BAS4137.
6. Shikimate 3-phosphate => 5-O-(1-Carboxyvinyl)-3-phosphoshikimate. Phosphoenolpyruvate + Shikimate 3-phosphate <=> Orthophosphate + 5-O-(1-Carboxyvinyl)-3-phosphoshikimate (R03460, EC 2.5.1.19). Catalysed by 3-phosphoshikimate 1-carboxyvinyltransferase: BAS2744.
7. 5-O-(1-Carboxyvinyl)-3-phosphoshikimate => Chorismate. 5-O-(1-Carboxyvinyl)-3-phosphoshikimate <=> Chorismate + Orthophosphate (R01714, EC 4.2.3.5). Catalysed by chorismate synthase: BAS1426, BAS2747.

## Glycolysis, core module involving three-carbon compounds (module M00002, complete in this genome)
1. Glycerone phosphate <=> D-Glyceraldehyde 3-phosphate. D-Glyceraldehyde 3-phosphate <=> Glycerone phosphate (R01015, EC 5.3.1.1). Catalysed by triosephosphate isomerase (TIM): BAS4987.
2. D-Glyceraldehyde 3-phosphate <=> 3-Phospho-D-glyceroyl phosphate. D-Glyceraldehyde 3-phosphate + Orthophosphate + NAD+ <=> 3-Phospho-D-glyceroyl phosphate + NADH + H+ (R01061, EC 1.2.1.12, 1.2.1.59). Catalysed by glyceraldehyde 3-phosphate dehydrogenase (phosphorylating): BAS4989; glyceraldehyde-3-phosphate dehydrogenase (NAD(P)+) (phosphorylating): BAS4478. Alternatively: D-Glyceraldehyde 3-phosphate + Orthophosphate + NADP+ <=> 3-Phospho-D-glyceroyl phosphate + NADPH + H+ (R01063, EC 1.2.1.59). Catalysed by glyceraldehyde-3-phosphate dehydrogenase (NAD(P)+) (phosphorylating): BAS4478.
3. 3-Phospho-D-glyceroyl phosphate <=> 3-Phospho-D-glycerate. ATP + 3-Phospho-D-glycerate <=> ADP + 3-Phospho-D-glyceroyl phosphate (R01512, EC 2.7.2.3). Catalysed by phosphoglycerate kinase: BAS4988.
4. 3-Phospho-D-glycerate <=> 2-Phospho-D-glycerate. 2-Phospho-D-glycerate <=> 3-Phospho-D-glycerate (R01518, EC 5.4.2.11, 5.4.2.12). Catalysed by 2,3-bisphosphoglycerate-dependent phosphoglycerate mutase: BAS1619, BAS1929, BAS2313, BAS3591, BAS4837; 2,3-bisphosphoglycerate-independent phosphoglycerate mutase: BAS4986.
5. 2-Phospho-D-glycerate <=> Phosphoenolpyruvate. 2-Phospho-D-glycerate <=> Phosphoenolpyruvate + H2O (R00658, EC 4.2.1.11). Catalysed by enolase 1/2/3: BAS4985.
6. Phosphoenolpyruvate => Pyruvate. ATP + Pyruvate <=> ADP + Phosphoenolpyruvate (R00200, EC 2.7.1.40). Catalysed by pyruvate kinase: BAS3136, BAS4492.

## Tryptophan biosynthesis, chorismate => tryptophan (module M00023, complete in this genome)
1. Chorismate => Anthranilate. Chorismate + Ammonia <=> Anthranilate + Pyruvate + H2O (R00985, EC 4.1.3.27). Catalysed by anthranilate synthase component I: BAS1156; anthranilate synthase component II: BAS1157. Alternatively: Chorismate + L-Glutamine <=> Anthranilate + Pyruvate + L-Glutamate (R00986, EC 4.1.3.27). Catalysed by anthranilate synthase component I: BAS1156; anthranilate synthase component II: BAS1157.
2. Anthranilate => N-(5-Phospho-D-ribosyl)anthranilate. N-(5-Phospho-D-ribosyl)anthranilate + Diphosphate <=> Anthranilate + 5-Phospho-alpha-D-ribose 1-diphosphate (R01073, EC 2.4.2.18). Catalysed by anthranilate phosphoribosyltransferase: BAS1158.
3. N-(5-Phospho-D-ribosyl)anthranilate <=> 1-(2-Carboxyphenylamino)-1-deoxy-D-ribulose 5-phosphate (R03509, EC 5.3.1.24). Catalysed by phosphoribosylanthranilate isomerase: BAS1160.
4. 1-(2-Carboxyphenylamino)-1-deoxy-D-ribulose 5-phosphate => Indoleglycerol phosphate. 1-(2-Carboxyphenylamino)-1-deoxy-D-ribulose 5-phosphate <=> Indoleglycerol phosphate + CO2 + H2O (R03508, EC 4.1.1.48). Catalysed by indole-3-glycerol phosphate synthase: BAS1159.
5. Indoleglycerol phosphate => L-Tryptophan. L-Serine + Indoleglycerol phosphate <=> L-Tryptophan + D-Glyceraldehyde 3-phosphate + H2O (R02722, EC 4.2.1.20). Catalysed by tryptophan synthase alpha chain: BAS1162; tryptophan synthase beta chain: BAS1161.

## Ornithine biosynthesis, glutamate => ornithine (module M00028, complete in this genome)
1. L-Glutamate => N-Acetyl-L-glutamate. Acetyl-CoA + L-Glutamate <=> CoA + N-Acetyl-L-glutamate (R00259, EC 2.3.1.1). Catalysed by amino-acid N-acetyltransferase: BAS0791; glutamate N-acetyltransferase / amino-acid N-acetyltransferase: BAS4039.
2. N-Acetyl-L-glutamate => N-Acetyl-L-glutamate 5-phosphate. ATP + N-Acetyl-L-glutamate <=> ADP + N-Acetyl-L-glutamate 5-phosphate (R02649, EC 2.7.2.8). Catalysed by acetylglutamate kinase: BAS4038.
3. N-Acetyl-L-glutamate 5-phosphate => N-Acetyl-L-glutamate 5-semialdehyde. N-Acetyl-L-glutamate 5-semialdehyde + Orthophosphate + NADP+ <=> N-Acetyl-L-glutamate 5-phosphate + NADPH + H+ (R03443, EC 1.2.1.38). Catalysed by N-acetyl-gamma-glutamyl-phosphate reductase: BAS4040.
4. N-Acetyl-L-glutamate 5-semialdehyde => N-Acetylornithine. N-Acetylornithine + 2-Oxoglutarate <=> N-Acetyl-L-glutamate 5-semialdehyde + L-Glutamate (R02283, EC 2.6.1.11). Catalysed by acetylornithine/N-succinyldiaminopimelate aminotransferase: BAS2815, BAS4037.
5. N-Acetylornithine => L-Ornithine. N-Acetylornithine + H2O <=> Acetate + L-Ornithine (R00669, EC 3.5.1.16). Catalysed by acetylornithine deacetylase: BAS2142. Alternatively: N-Acetylornithine + L-Glutamate <=> L-Ornithine + N-Acetyl-L-glutamate (R02282, EC 2.3.1.35). Catalysed by glutamate N-acetyltransferase / amino-acid N-acetyltransferase: BAS4039.

## Cysteine biosynthesis, methionine => cysteine (module M00609, complete in this genome)
1. L-Methionine => S-Adenosyl-L-methionine. Orthophosphate + Diphosphate + S-Adenosyl-L-methionine <=> ATP + L-Methionine + H2O (R00177, EC 2.5.1.6). Catalysed by S-adenosylmethionine synthetase: BAS4660.
2. S-Adenosyl-L-methionine <=> S-Adenosyl-L-homocysteine (R10404, EC 2.1.1.-). Catalysed by putative AdoMet-dependent methyltransferase: BAS4271.
3. S-Adenosyl-L-homocysteine => S-Ribosyl-L-homocysteine. S-Adenosyl-L-homocysteine + H2O <=> S-Ribosyl-L-homocysteine + Adenine (R00194, EC 3.2.2.9). Catalysed by adenosylhomocysteine nucleosidase: BAS2388, BAS2673, BAS4270.
4. S-Ribosyl-L-homocysteine => L-Homocysteine. S-Ribosyl-L-homocysteine <=> (S)-4,5-Dihydroxypentane-2,3-dione + L-Homocysteine (R01291, EC 4.4.1.21). Catalysed by S-ribosylhomocysteine lyase: BAS4687.
5. L-Homocysteine => L-Cystathionine. O-Acetyl-L-serine + L-Homocysteine <=> L-Cystathionine + Acetate (R10305, EC 2.5.1.134). Catalysed by cystathionine beta-synthase (O-acetyl-L-serine): BAS4269.
6. L-Cystathionine => L-Cysteine. L-Cystathionine + H2O <=> L-Cysteine + Ammonia + 2-Oxobutanoate (R01001, EC 4.4.1.1). Catalysed by cystathionine gamma-lyase / homocysteine desulfhydrase: BAS4268.

## Pentose phosphate pathway, non-oxidative phase, fructose-6P => ribose-5P (module M00007, complete in this genome)
1. D-Fructose 6-phosphate + D-Glyceraldehyde 3-phosphate <=> D-Erythrose 4-phosphate + D-Xylulose 5-phosphate (R01067, EC 2.2.1.1). Catalysed by transketolase: BAS3181, BAS3470.
2. D-Erythrose 4-phosphate + D-Fructose 6-phosphate <=> Sedoheptulose 7-phosphate + D-Glyceraldehyde 3-phosphate. Sedoheptulose 7-phosphate + D-Glyceraldehyde 3-phosphate <=> D-Erythrose 4-phosphate + D-Fructose 6-phosphate (R08575, EC 2.2.1.2). Catalysed by transaldolase: BAS0637, BAS3179.
3. Sedoheptulose 7-phosphate + D-Glyceraldehyde 3-phosphate <=> D-Ribose 5-phosphate + D-Xylulose 5-phosphate (R01641, EC 2.2.1.1). Catalysed by transketolase: BAS3181, BAS3470.
4. D-Xylulose 5-phosphate <=> D-Ribulose 5-phosphate. D-Ribulose 5-phosphate <=> D-Xylulose 5-phosphate (R01529, EC 5.1.3.1). Catalysed by ribulose-phosphate 3-epimerase: BAS3711.
5. D-Ribulose 5-phosphate <=> D-Ribose 5-phosphate. D-Ribose 5-phosphate <=> D-Ribulose 5-phosphate (R01056, EC 5.3.1.6). Catalysed by ribose 5-phosphate isomerase A: BAS2602; ribose 5-phosphate isomerase B: BAS5167.

## Citrate cycle, first carbon oxidation, oxaloacetate => 2-oxoglutarate (module M00010, complete in this genome)
1. Oxaloacetate + Acetyl-CoA => Citrate. Citrate + CoA <=> Acetyl-CoA + H2O + Oxaloacetate (R00351, EC 2.3.3.1, 2.3.3.5). Catalysed by citrate synthase: BAS2188, BAS4488.
2. Citrate => Isocitrate. Citrate <=> cis-Aconitate + H2O (R01325, EC 4.2.1.3). Catalysed by aconitate hydratase: BAS3408. Then: Isocitrate <=> cis-Aconitate + H2O (R01900, EC 4.2.1.3). Catalysed by aconitate hydratase: BAS3408. Alternatively: Citrate <=> Isocitrate (R01324, EC 4.2.1.3). Catalysed by aconitate hydratase: BAS3408.
3. Isocitrate => 2-Oxoglutarate. Isocitrate + NADP+ <=> Oxalosuccinate + NADPH + H+ (R01899, EC 1.1.1.42). Catalysed by isocitrate dehydrogenase: BAS4487. Then: Oxalosuccinate <=> 2-Oxoglutarate + CO2 (R00268, EC 1.1.1.42). Catalysed by isocitrate dehydrogenase: BAS4487. Alternatively: Isocitrate + NADP+ <=> 2-Oxoglutarate + CO2 + NADPH + H+ (R00267, EC 1.1.1.42). Catalysed by isocitrate dehydrogenase: BAS4487.

## Proline biosynthesis, glutamate => proline (module M00015, complete in this genome)
1. L-Glutamate => L-Glutamyl 5-phosphate. ATP + L-Glutamate <=> ADP + L-Glutamyl 5-phosphate (R00239, EC 2.7.2.11). Catalysed by glutamate 5-kinase: BAS2782.
2. L-Glutamyl 5-phosphate => L-Glutamate 5-semialdehyde. L-Glutamate 5-semialdehyde + Orthophosphate + NADP+ <=> L-Glutamyl 5-phosphate + NADPH + H+ (R03313, EC 1.2.1.41). Catalysed by glutamate-5-semialdehyde dehydrogenase: BAS2781.
3. L-Glutamate 5-semialdehyde => (S)-1-Pyrroline-5-carboxylate. L-Glutamate 5-semialdehyde <=> (S)-1-Pyrroline-5-carboxylate + H2O (R03314). Non-enzymatic.
4. (S)-1-Pyrroline-5-carboxylate => L-Proline. L-Proline + NADP+ <=> (S)-1-Pyrroline-5-carboxylate + NADPH + H+ (R01251, EC 1.5.1.2). Catalysed by pyrroline-5-carboxylate reductase: BAS0198, BAS2783, BAS2921, BAS4045.

## Arginine biosynthesis, ornithine => arginine (module M00844, complete in this genome)
1. Carbamoyl phosphate + L-Ornithine => L-Citrulline. Carbamoyl phosphate + L-Ornithine <=> Orthophosphate + L-Citrulline (R01398, EC 2.1.3.3). Catalysed by ornithine carbamoyltransferase: BAS4036.
2. L-Citrulline + L-Aspartate => N-(L-Arginino)succinate. ATP + L-Citrulline + L-Aspartate <=> AMP + Diphosphate + N-(L-Arginino)succinate (R01954, EC 6.3.4.5). Catalysed by argininosuccinate synthase: BAS4528.
3. N-(L-Arginino)succinate => L-Arginine + Fumarate. N-(L-Arginino)succinate <=> Fumarate + L-Arginine (R01086, EC 4.3.2.1). Catalysed by argininosuccinate lyase: BAS3343, BAS4527.

## Cysteine biosynthesis, serine => cysteine (module M00021, complete in this genome)
1. L-Serine => O-Acetyl-L-serine. L-Serine + Acetyl-CoA <=> O-Acetyl-L-serine + CoA (R00586, EC 2.3.1.30). Catalysed by serine O-acetyltransferase: BAS0088.
2. O-Acetyl-L-serine + Hydrogen sulfide => L-Cysteine. O-Acetyl-L-serine + Hydrogen sulfide <=> L-Cysteine + Acetate (R00897, EC 2.5.1.47). Catalysed by cysteine synthase: BAS0067, BAS1697.

## Lysine biosynthesis, succinyl-DAP pathway, aspartate => lysine (module M00016, partly present)
1. L-Aspartate => 4-Phospho-L-aspartate. Reaction R00480 (BAS1676, BAS3651), as in step 1 of module M00525.
2. 4-Phospho-L-aspartate => L-Aspartate 4-semialdehyde. Reaction R02291 (BAS2268, BAS3652), as in step 2 of module M00525.
3. L-Aspartate 4-semialdehyde => (2S,4S)-4-Hydroxy-2,3,4,5-tetrahydrodipicolinate. Reaction R10147 (BAS2641, BAS3650), as in step 3 of module M00525.
4. (2S,4S)-4-Hydroxy-2,3,4,5-tetrahydrodipicolinate => 2,3,4,5-Tetrahydrodipicolinate. Reaction R04198 (BAS1442), as in step 4 of module M00525. Alternatively: Reaction R04199 (BAS1442), as in step 4 of module M00525.
5. 2,3,4,5-Tetrahydrodipicolinate => N-Succinyl-2-L-amino-6-oxoheptanedioate. Reaction R04365. No gene is listed for this step.
6. N-Succinyl-2-L-amino-6-oxoheptanedioate => N-Succinyl-LL-2,6-diaminoheptanedioate. N-Succinyl-LL-2,6-diaminoheptanedioate + 2-Oxoglutarate <=> N-Succinyl-2-L-amino-6-oxoheptanedioate + L-Glutamate (R04475, EC 2.6.1.17). Catalysed by acetylornithine/N-succinyldiaminopimelate aminotransferase: BAS2815, BAS4037.
7. N-Succinyl-LL-2,6-diaminoheptanedioate => LL-2,6-Diaminoheptanedioate. N-Succinyl-LL-2,6-diaminoheptanedioate + H2O <=> Succinate + LL-2,6-Diaminoheptanedioate (R02734, EC 3.5.1.18). Catalysed by succinyl-diaminopimelate desuccinylase: BAS4600.
8. LL-2,6-Diaminoheptanedioate => meso-2,6-Diaminoheptanedioate. Reaction R02735 (BAS4806), as in step 8 of module M00525.
9. meso-2,6-Diaminoheptanedioate => L-Lysine. Reaction R00451 (BAS1329), as in step 9 of module M00525.

## Isoleucine biosynthesis, pyruvate => 2-oxobutanoate (module M00535, partly present)
1. Pyruvate => (R)-2-Methylmalate. Reaction R07399. No gene is listed for this step.
2. (R)-2-Methylmalate => 2-Methylmaleate. (R)-2-Methylmalate <=> 2-Methylmaleate + H2O (R03896, EC 4.2.1.35). Catalysed by 3-isopropylmalate/(R)-2-methylmalate dehydratase large subunit: BAS1313; 3-isopropylmalate/(R)-2-methylmalate dehydratase small subunit: BAS1314.
3. 2-Methylmaleate => D-erythro-3-Methylmalate. 2-Methylmaleate + H2O <=> D-erythro-3-Methylmalate (R03898, EC 4.2.1.35). Catalysed by 3-isopropylmalate/(R)-2-methylmalate dehydratase large subunit: BAS1313; 3-isopropylmalate/(R)-2-methylmalate dehydratase small subunit: BAS1314.
4. D-erythro-3-Methylmalate => 2-Oxobutanoate. 2-Oxobutanoate + CO2 + NADH + H+ <=> D-erythro-3-Methylmalate + NAD+ (R00994, EC 1.1.1.85). Catalysed by 3-isopropylmalate dehydrogenase: BAS1312.

## Serine biosynthesis, glycerate-3P => serine (module M00020, partly present)
1. 3-Phospho-D-glycerate <=> 3-Phosphonooxypyruvate. 3-Phospho-D-glycerate + NAD+ <=> 3-Phosphonooxypyruvate + NADH + H+ (R01513, EC 1.1.1.95). Catalysed by D-3-phosphoglycerate dehydrogenase / 2-oxoglutarate reductase: BAS3078.
2. 3-Phosphonooxypyruvate <=> O-Phospho-L-serine. O-Phospho-L-serine + 2-Oxoglutarate <=> 3-Phosphonooxypyruvate + L-Glutamate (R04173, EC 2.6.1.52). Catalysed by phosphoserine aminotransferase: BAS3079.
3. O-Phospho-L-serine => L-Serine. Reaction R00582. No gene is listed for this step.

## Formaldehyde assimilation, ribulose monophosphate pathway (module M00345, partly present)
1. D-Ribulose 5-phosphate + Formaldehyde <=> D-arabino-Hex-3-ulose 6-phosphate. Reaction R05338. No gene is listed for this step.
2. D-arabino-Hex-3-ulose 6-phosphate <=> D-Fructose 6-phosphate. Reaction R05339. No gene is listed for this step.
3. D-Fructose 6-phosphate <=> D-Fructose 1,6-bisphosphate. ATP + D-Fructose 6-phosphate <=> ADP + D-Fructose 1,6-bisphosphate (R00756, EC 2.7.1.11). Catalysed by 6-phosphofructokinase 1: BAS4493.
4. D-Fructose 1,6-bisphosphate <=> D-Glyceraldehyde 3-phosphate. D-Fructose 1,6-bisphosphate <=> Glycerone phosphate + D-Glyceraldehyde 3-phosphate (R01068, EC 4.1.2.13). Catalysed by fructose-bisphosphate aldolase, class II: BAS2337, BAS5184.

## Further reactions
- N-Acetyl-L-citrulline => L-Citrulline. N-Acetyl-L-citrulline + H2O <=> Acetate + L-Citrulline (R09107, EC 3.5.1.16). Catalysed by acetylornithine deacetylase: BAS2142.
- 2,3,4,5-Tetrahydrodipicolinate => LL-2,6-Diaminoheptanedioate. LL-2,6-Diaminoheptanedioate + 2-Oxoglutarate <=> 2,3,4,5-Tetrahydrodipicolinate + L-Glutamate + H2O (R07613, EC 2.6.1.83). Catalysed by LL-diaminopimelate aminotransferase: BAS2700.
- L-Threonine => 2-Oxobutanoate. L-Threonine <=> 2-Oxobutanoate + Ammonia (R00996, EC 4.3.1.19). Catalysed by threonine dehydratase: BAS1718, BAS2297.
- L-Arginine => L-Ornithine + Urea. L-Arginine + H2O <=> L-Ornithine + Urea (R00551, EC 3.5.3.1). Catalysed by arginase: BAS0155.
- O-Phospho-L-homoserine => L-Threonine. O-Phospho-L-homoserine + H2O <=> L-Threonine + Orthophosphate (R01466, EC 4.2.3.1). Catalysed by threonine synthase: BAS1826.
- Chorismate <=> Prephenate (R01715, EC 5.4.99.5). Catalysed by 3-deoxy-7-phosphoheptulonate synthase / chorismate mutase: BAS2748.
- Prephenate => Phenylpyruvate. Prephenate <=> Phenylpyruvate + H2O + CO2 (R01373, EC 4.2.1.51). Catalysed by prephenate dehydratase: BAS4331.
- Phenylpyruvate => L-Phenylalanine. L-Phenylalanine + 2-Oxoglutarate <=> Phenylpyruvate + L-Glutamate (R00694, EC 2.6.1.1, 2.6.1.9). Catalysed by aspartate aminotransferase: BAS1454; histidinol-phosphate aminotransferase: BAS1428, BAS2746.
- Prephenate => 3-(4-Hydroxyphenyl)pyruvate. Prephenate + NAD+ <=> 3-(4-Hydroxyphenyl)pyruvate + CO2 + NADH + H+ (R01728, EC 1.3.1.12). Catalysed by prephenate dehydrogenase: BAS2745.
- 3-(4-Hydroxyphenyl)pyruvate => L-Tyrosine. L-Tyrosine + 2-Oxoglutarate <=> 3-(4-Hydroxyphenyl)pyruvate + L-Glutamate (R00734, EC 2.6.1.1, 2.6.1.9). Catalysed by aspartate aminotransferase: BAS1454; histidinol-phosphate aminotransferase: BAS1428, BAS2746.
- L-Arogenate => L-Phenylalanine. L-Arogenate <=> L-Phenylalanine + H2O + CO2 (R00691, EC 4.2.1.51). Catalysed by prephenate dehydratase: BAS4331.
- D-Ribose 5-phosphate => 5-Phospho-alpha-D-ribose 1-diphosphate. ATP + D-Ribose 5-phosphate <=> AMP + 5-Phospho-alpha-D-ribose 1-diphosphate (R01049, EC 2.7.6.1). Catalysed by ribose-phosphate pyrophosphokinase: BAS0049.
- L-Aspartate 4-semialdehyde => L-2,4-Diaminobutanoate. L-Glutamate + L-Aspartate 4-semialdehyde <=> 2-Oxoglutarate + L-2,4-Diaminobutanoate (R06977, EC 2.6.1.76). Catalysed by diaminobutyrate-2-oxoglutarate transaminase: BAS3069.
- Pyruvate => Oxaloacetate. ATP + Pyruvate + HCO3- <=> ADP + Orthophosphate + Oxaloacetate (R00344, EC 6.4.1.1). Catalysed by pyruvate carboxylase: BAS3859.
- 3-Methyl-2-oxobutanoic acid => alpha-Isopropylmalate. alpha-Isopropylmalate + CoA <=> Acetyl-CoA + 3-Methyl-2-oxobutanoic acid + H2O (R01213, EC 2.3.3.13). Catalysed by 2-isopropylmalate synthase: BAS1311.
- alpha-Isopropylmalate => (2R,3S)-3-Isopropylmalate. (2R,3S)-3-Isopropylmalate <=> alpha-Isopropylmalate (R10170, EC 4.2.1.33). Catalysed by 3-isopropylmalate/(R)-2-methylmalate dehydratase large subunit: BAS1313; 3-isopropylmalate/(R)-2-methylmalate dehydratase small subunit: BAS1314.
- (2R,3S)-3-Isopropylmalate => 4-Methyl-2-oxopentanoate. (2R,3S)-3-Isopropylmalate + NAD+ <=> 4-Methyl-2-oxopentanoate + CO2 + NADH + H+ (R10052, EC 1.1.1.85). Catalysed by 3-isopropylmalate dehydrogenase: BAS1312.
- L-Aspartate <=> Oxaloacetate. L-Aspartate + 2-Oxoglutarate <=> Oxaloacetate + L-Glutamate (R00355, EC 2.6.1.1). Catalysed by aspartate aminotransferase: BAS1454.
- L-Aspartate => L-Asparagine. ATP + L-Aspartate + Ammonia <=> AMP + Diphosphate + L-Asparagine (R00483, EC 6.3.1.1). Catalysed by aspartate--ammonia ligase: BAS1673.
- L-Aspartate => L-Asparagine. ATP + L-Aspartate + L-Glutamine + H2O <=> AMP + Diphosphate + L-Asparagine + L-Glutamate (R00578, EC 6.3.5.4). Catalysed by asparagine synthase (glutamine-hydrolysing): BAS1074, BAS1625, BAS2095.
- L-Glutamate => L-Glutamine. ATP + L-Glutamate + Ammonia <=> ADP + Orthophosphate + L-Glutamine (R00253, EC 6.3.1.2). Catalysed by glutamine synthetase: BAS3549.
- L-Glutamine => L-Glutamate. 2 L-Glutamate + NADP+ <=> L-Glutamine + 2-Oxoglutarate + NADPH + H+ (R00114, EC 1.4.1.13). Catalysed by glutamate synthase (NADPH) large chain: BAS0498.
- Glycine <=> L-Serine. 5,10-Methylenetetrahydrofolate + Glycine + H2O <=> Tetrahydrofolate + L-Serine (R00945, EC 2.1.2.1). Catalysed by glycine hydroxymethyltransferase: BAS5165.
- L-Serine => Pyruvate. L-Serine <=> Pyruvate + Ammonia (R00220, EC 4.3.1.17, 4.3.1.19). Catalysed by L-serine dehydratase: BAS3067, BAS3068, BAS4046, BAS4047; threonine dehydratase: BAS1718, BAS2297.
- (S)-1-Pyrroline-5-carboxylate => L-Proline. L-Proline + NAD+ <=> (S)-1-Pyrroline-5-carboxylate + NADH + H+ (R01248, EC 1.5.1.2). Catalysed by pyrroline-5-carboxylate reductase: BAS0198, BAS2783, BAS2921, BAS4045.
- O-Phospho-L-serine => L-Cysteine. O-Phospho-L-serine + Hydrogen sulfide <=> L-Cysteine + Orthophosphate (R07274, EC 2.5.1.47). Catalysed by cysteine synthase: BAS0067, BAS1697.
- L-Phenylalanine => L-Tyrosine. Tetrahydrobiopterin + L-Phenylalanine + Oxygen <=> Dihydrobiopterin + L-Tyrosine + H2O (R01795, EC 1.14.16.1). Catalysed by phenylalanine-4-hydroxylase: BAS4253.
- L-Histidinol => L-Histidine. L-Histidinol + 2 NAD+ + H2O <=> L-Histidine + 2 NADH + 2 H+ (R01158, EC 1.1.1.23). Catalysed by histidinol dehydrogenase: BAS1317.
- L-Leucine <=> 4-Methyl-2-oxopentanoate. L-Leucine + 2-Oxoglutarate <=> 4-Methyl-2-oxopentanoate + L-Glutamate (R01090, EC 2.6.1.42). Catalysed by branched-chain amino acid aminotransferase: BAS1307, BAS1713.

## Modules complete in this genome
- Lysine biosynthesis, DAP aminotransferase pathway, aspartate => lysine (M00527)
- Valine/isoleucine biosynthesis, pyruvate => valine / 2-oxobutanoate => isoleucine (M00019)
- Cysteine biosynthesis, serine => cysteine (M00021)
- Shikimate pathway, phosphoenolpyruvate + erythrose-4P => chorismate (M00022)
- Tryptophan biosynthesis, chorismate => tryptophan (M00023)
- Histidine biosynthesis, PRPP => histidine (M00026)
- Ornithine biosynthesis, glutamate => ornithine (M00028)
- Citrate cycle, first carbon oxidation, oxaloacetate => 2-oxoglutarate (M00010)
- Glycolysis, core module involving three-carbon compounds (M00002)
- PRPP biosynthesis, ribose-5P => PRPP (M00005)
- Lysine biosynthesis, acetyl-DAP pathway, aspartate => lysine (M00525)
- Pentose phosphate pathway, non-oxidative phase, fructose-6P => ribose-5P (M00007)
- Proline biosynthesis, glutamate => proline (M00015)
- Methionine biosynthesis, aspartate => homoserine => methionine (M00017)
- Threonine biosynthesis, aspartate => homoserine => threonine (M00018)
- Isoleucine biosynthesis, threonine => 2-oxobutanoate => isoleucine (M00570)
- Leucine biosynthesis, 2-oxoisovalerate => 2-oxoisocaproate (M00432)
- Cysteine biosynthesis, methionine => cysteine (M00609)
- Arginine biosynthesis, ornithine => arginine (M00844)
